Valine, leucine and isoleucine degradation in an organism or community that the file does not name
Subsystem of iNaus (maureencarey/paradigm), a genome-scale metabolic model of an organism or community that the file does not name. It holds 11 reactions.
The model file names no subsystems; reactions are grouped by the subsystem or pathway that their identifiers have in BiGG, VMH, KEGG or MetaCyc, so a group may be only a fragment of its pathway.

1. Methylcrotonoyl-CoA carboxylase, EC 6.4.1.4
   3-Methylbut-2-enoyl-CoA + ATP + Bicarbonate → 3-Methylglutaconyl-CoA + ADP + H+ + Phosphate  (cytoplasm)

2. 2-oxoisovalerate dehydrogenase (acylating; 4-methyl-2-oxopentaoate), EC 1.2.1.25
   4-Methyl-2-oxopentanoate + CoA + NAD+ → CO2 + Isovaleryl-CoA + NADH  (cytoplasm)

3. 2-oxoisovalerate dehydrogenase (acylating; 3-methyl-2-oxobutanoate), EC 1.2.1.25
   3-Methyl-2-oxobutanoate + CoA + NAD+ → CO2 + Isobutyryl-CoA + NADH  (cytoplasm)

4. 2-oxoisovalerate dehydrogenase (acylating; 3-methyl-2-oxopentanoate), EC 1.2.1.25
   (S)-3-Methyl-2-oxopentanoate + CoA + NAD+ → 2-Methylbutanoyl-CoA + CO2 + NADH  (cytoplasm)

5. Methylcrotonoyl-coa carboxylase, EC 6.4.1.4
   3-Methylbut-2-enoyl-CoA + ATP + Bicarbonate → 3-Methylglutaconyl-CoA + ADP + Phosphate  (cytoplasm)

6. 3-methyl-2-oxobutanoate dehydrogenase, 4-Methyl-2-oxopentanoate transforming, EC 1.2.4.4
   4-Methyl-2-oxopentanoate + H+ + Thiamine diphosphate → 3-Methyl-1-hydroxybutyl-ThPP + CO2  (cytoplasm)

7. 3-methyl-2-oxobutanoate dehydrogenase, 3-Methyl-1-hydroxybutyl-ThPP transforming, EC 1.2.4.4
   3-Methyl-1-hydroxybutyl-ThPP + Lipoamide → S-(3-Methylbutanoyl)-dihydrolipoamide + Thiamine diphosphate  (cytoplasm)

8. 3-methyl-2-oxobutanoate dehydrogenase, EC 1.2.4.4
   3-Methyl-2-oxobutanoate + H+ + Thiamine diphosphate → 2-Methyl-1-hydroxypropyl-ThPP + CO2  (cytoplasm)

9. 3-methyl-2-oxobutanoate dehydrogenase, 2-Methyl-1-hydroxypropyl-ThPP transforming
   2-Methyl-1-hydroxypropyl-ThPP + Lipoamide → S-(2-Methylpropanoyl)-dihydrolipoamide + Thiamine diphosphate  (cytoplasm)

10. 3-methyl-2-oxobutanoate dehydrogenase, 3-Methyl-2-oxopentanoate transforming, EC 1.2.4.4
   (S)-3-Methyl-2-oxopentanoate + H+ + Thiamine diphosphate → 2-Methyl-1-hydroxybutyl-ThPP + CO2  (cytoplasm)

11. 3-methyl-2-oxobutanoate dehydrogenase, 2-Methyl-1-hydroxybutyl-ThPP transforming
   2-Methyl-1-hydroxybutyl-ThPP + Lipoamide → S-(2-Methylbutanoyl)-dihydrolipoamide + Thiamine diphosphate  (cytoplasm)